Cardiolipin Biosynthesis CL(16:0/22:6(4Z,7Z,10Z,13Z,16Z,19Z)/20:4(5Z,8Z,11Z,14Z)/20:2(11Z,14Z)) (SMP0282578)

Organism: Mus musculus
Category: Metabolite Pathway / Metabolic

Reactions among these elements:
1. Dihydroxyacetone phosphate + NADH => Glycerol 3-phosphate + NAD; catalyst: Glycerol-3-phosphate dehydrogenase [NAD(+)], cytoplasmic (Gpd1)
2. LysoPA(16:0/0:0) + Docosahexaenoyl-CoA => PA(16:0/22:6(4Z,7Z,10Z,13Z,16Z,19Z)) + Coenzyme A; catalyst: 1-Acyl-sn-glycerol-3-phosphate acyltransferase epsilon (Agpat5)
3. Cytidine triphosphate + PA(16:0/22:6(4Z,7Z,10Z,13Z,16Z,19Z)) => Pyrophosphate + CDP-DG(16:0/22:6(4Z,7Z,10Z,13Z,16Z,19Z)); catalyst: Phosphatidate cytidylyltransferase 2 (Cds2)
4. CDP-DG(16:0/22:6(4Z,7Z,10Z,13Z,16Z,19Z)) + Glycerol 3-phosphate => PGP(16:0/22:6(4Z,7Z,10Z,13Z,16Z,19Z)) + Cytidine monophosphate; catalyst: CDP-diacylglycerol--glycerol-3-phosphate 3-phosphatidyltransferase, mitochondrial (Pgs1)

Proteins:
Glycerol-3-phosphate dehydrogenase [NAD(+)], cytoplasmic (Gpd1, P13707); Glycerol-3-phosphate dehydrogenase [NAD(+)], cytoplasmic (Gpd1, Q5DTS5); 1-Acyl-sn-glycerol-3-phosphate acyltransferase epsilon (Agpat5, Q9D1E8); 1-acyl-sn-glycerol-3-phosphate acyltransferase epsilon (Agpat5, Q8CGN6); Phosphatidate cytidylyltransferase 2 (Cds2, Q99L43); Phosphatidate cytidylyltransferase 2 (Cds2, Q6NSU1); CDP-diacylglycerol--glycerol-3-phosphate 3-phosphatidyltransferase, mitochondrial (Pgs1, Q8BHF7); CDP-diacylglycerol--glycerol-3-phosphate 3-phosphatidyltransferase, mitochondrial (Pgs1, Q8R4R7); Phosphatidylglycerophosphatase and protein-tyrosine phosphatase 1 (Ptpmt1, Q66GT5); Phosphatidylglycerophosphatase and protein-tyrosine phosphatase 1 (Ptpmt1, Q9D622); Glycerol-3-phosphate acyltransferase; Cardiolipin synthase

Genes in the diagram:
Gpam, Crls1

Metabolites:
CDP-DG(16:0/22:6(4Z,7Z,10Z,13Z,16Z,19Z)); CDP-DG(20:4(5Z,8Z,11Z,14Z)/20:2(11Z,14Z)); Coenzyme A; Cytidine monophosphate; Cytidine triphosphate; Dihydroxyacetone phosphate; Docosahexaenoyl-CoA; Glycerol 3-phosphate; Hydrogen Ion; LysoPA(16:0/0:0); NAD; NADH; PA(16:0/22:6(4Z,7Z,10Z,13Z,16Z,19Z)); PG(16:0/16:0); PGP(16:0/22:6(4Z,7Z,10Z,13Z,16Z,19Z)); Phosphate; Pyrophosphate; Water

Summary:
Cardiolipin (CL) is an important component of the inner mitochondrial membrane where it constitutes about 20% of the total lipid composition. It is essential for the optimal function of numerous enzymes that are involved in mitochondrial energy metabolism (Wikipedia). Cardiolipin biosynthesis occurs mainly in the mitochondria, but there also exists an alternative synthesis route for CDP-diacylglycerol that takes place in the endoplasmic reticulum. This second route may supplement this pathway. All membrane-localized enzymes are coloured dark green in the image. First, dihydroxyacetone phosphate (or glycerone phosphate) from glycolysis is used by the cytosolic enzyme glycerol-3-phosphate dehydrogenase [NAD(+)] to synthesize sn-glycerol 3-phosphate. Second, the mitochondrial outer membrane enzyme glycerol-3-phosphate acyltransferase esterifies an acyl-group to the sn-1 position of sn-glycerol 3-phosphate to form 1-acyl-sn-glycerol 3-phosphate (lysophosphatidic acid or LPA). Third, the enzyme 1-acyl-sn-glycerol-3-phosphate acyltransferase converts LPA into phosphatidic acid (PA or 1,2-diacyl-sn-glycerol 3-phosphate) by esterifying an acyl-group to the sn-2 position of the glycerol backbone. PA is then transferred to the inner mitochondrial membrane to continue cardiolipin synthesis. Fourth, magnesium-dependent phosphatidate cytidylyltransferase catalyzes the conversion of PA into CDP-diacylglycerol. Fifth, CDP-diacylglycerol--glycerol-3-phosphate 3-phosphatidyltransferase synthesizes phosphatidylglycerophosphate (PGP). Sixth, phosphatidylglycerophosphatase and protein-tyrosine phosphatase dephosphorylates PGP to form phosphatidylglycerol (PG). Last, cardiolipin synthase catalyzes the synthesis of cardiolipin by transferring a phosphatidyl group from a second CDP-diacylglycerol to PG. It requires a divalent metal cation cofactor.

References:
PMID 3027100, PMID 3755721, PMID 3015943, PMID 1721057, PMID 16682971, PMID 16141072